Organism: Escherichia coli K-12
Category: Metabolite Pathway / Metabolic
Propagated by homology from SMP0000905

Summary:
The synthesis of amino sugars and nucleotide sugars starts with the phosphorylation of N-Acetylmuramic acid (MurNac) through its transport from the periplasmic space to the cytoplasm. Once in the cytoplasm, MurNac and water undergo a reversible reaction through a N-acetylmuramic acid 6-phosphate etherase, producing a D-lactic acid and N-Acetyl-D-Glucosamine 6-phosphate. This latter compound can also be introduced into the cytoplasm through a phosphorylating PTS permase in the inner membrane that allows for the transport of N-Acetyl-D-glucosamine from the periplasmic space. N-Acetyl-D-Glucosamine 6-phosphate can also be obtained from chitin dependent reactions. Chitin is hydrated through a bifunctional chitinase to produce chitobiose. This in turn gets hydrated by a beta-hexosaminidase to produce N-acetyl-D-glucosamine. The latter undergoes an atp dependent phosphorylation leading to the production of N-Acetyl-D-Glucosamine 6-phosphate. N-Acetyl-D-Glucosamine 6-phosphate is then be deacetylated in order to produce Glucosamine 6-phosphate through a N-acetylglucosamine-6-phosphate deacetylase. This compound can either be isomerized or deaminated into Beta-D-fructofuranose 6-phosphate through a glucosamine-fructose-6-phosphate aminotransferase and a glucosamine-6-phosphate deaminase respectively. Glucosamine 6-phosphate undergoes a reversible reaction to glucosamine 1 phosphate through a phosphoglucosamine mutase. This compound is then acetylated through a bifunctional protein glmU to produce a N-Acetyl glucosamine 1-phosphate. N-Acetyl glucosamine 1-phosphate enters the nucleotide sugar synthesis by reacting with UTP and hydrogen ion through a bifunctional protein glmU releasing pyrophosphate and a Uridine diphosphate-N-acetylglucosamine.This compound can either be isomerized into a UDP-N-acetyl-D-mannosamine or undergo a reaction with phosphoenolpyruvic acid through UDP-N-acetylglucosamine 1-carboxyvinyltransferase releasing a phosphate and a UDP-N-Acetyl-alpha-D-glucosamine-enolpyruvate. UDP-N-acetyl-D-mannosamine undergoes a NAD dependent dehydrogenation through a UDP-N-acetyl-D-mannosamine dehydrogenase, releasing NADH, a hydrogen ion and a UDP-N-Acetyl-alpha-D-mannosaminuronate, This compound is then used in the production of enterobacterial common antigens. UDP-N-Acetyl-alpha-D-glucosamine-enolpyruvate is reduced through a NADPH dependent UDP-N-acetylenolpyruvoylglucosamine reductase, releasing a NADP and a UDP-N-acetyl-alpha-D-muramate. The latter is also involved in the D-glutamine and D-glutamate metabolism.

References:
PMID 2457575, PMID 2411636, PMID 2960675

Pathway: Amino Sugar and Nucleotide Sugar Metabolism I (SMP0434937, PW463544)